One carbon pool by folate in Ligilactobacillus salivarius
Subsystem of Lactobacillus salivarius strain KLF003 (Tjmoutinho/Lactobacillus), a genome-scale metabolic model of Ligilactobacillus salivarius. It holds 10 reactions and 6 genes.
The model file names no subsystems; reactions are grouped by the subsystem or pathway that their identifiers have in BiGG, VMH, KEGG or MetaCyc, so a group may be only a fragment of its pathway.

1. 5,10-methylenetetrahydrofolate:NADP+ oxidoreductase, EC 1.5.1.5
   NADP + 5-10-Methylenetetrahydrofolate ⇌ NADPH + 5-10-Methenyltetrahydrofolate  (cytosol)
   Genes: 1624__SBML_DOTXSBML_DOT__peg_._1403 and 1624__SBML_DOTXSBML_DOT__peg_._1403

2. 5,10-Methenyltetrahydrofolate 5-hydrolase(decyclizing), EC 3.5.4.9
   H2O + 5-10-Methenyltetrahydrofolate ⇌ H+ + 10-Formyltetrahydrofolate  (cytosol)
   Genes: 1624__SBML_DOTXSBML_DOT__peg_._53 or (1624__SBML_DOTXSBML_DOT__peg_._1403 and 1624__SBML_DOTXSBML_DOT__peg_._1403)

3. Formate:tetrahydrofolate ligase (ADP-forming), EC 6.3.4.3
   ATP + Formate + Tetrahydrofolate ⇌ ADP + Phosphate + 10-Formyltetrahydrofolate  (cytosol)
   Genes: 1624__SBML_DOTXSBML_DOT__peg_._53

4. rxn03005, EC 2.1.2.2
   2 H+ + Tetrahydrofolate + N-Formyl-GAR ⇌ H2O + 5-10-Methenyltetrahydrofolate + GAR  (cytosol)
   Genes: 1624__SBML_DOTXSBML_DOT__peg_._1518

5. S-Aminomethyldihydrolipoylprotein:(6S)-tetrahydrofolate aminomethyltransferase (ammonia-forming), EC 2.1.2.10
   H2O + 5-10-Methenyltetrahydrofolate ⇌ H+ + 5-Formyltetrahydrofolate  (cytosol)
   Genes: 1624__SBML_DOTXSBML_DOT__peg_._1518

6. 5-Formyltetrahydrofolate:L-glutamate N-formiminotransferase, EC 2.1.2.5
   L-Glutamate + 5-Formyltetrahydrofolate ⇌ H+ + Tetrahydrofolate + N-Formyl-L-glutamate  (cytosol)
   Genes: 1624__SBML_DOTXSBML_DOT__peg_._1803

7. 5,6,7,8-Tetrahydrofolate:NADP+ oxidoreductase, EC 1.5.1.3
   NADP + Tetrahydrofolate ⇌ NADPH + H+ + Dihydrofolate  (cytosol)
   Genes: 1624__SBML_DOTXSBML_DOT__peg_._1194

8. Dihydrofolate:NADP+ oxidoreductase, EC 1.5.1.3
   NADP + Dihydrofolate ⇌ NADPH + H+ + Folate  (cytosol)
   Genes: 1624__SBML_DOTXSBML_DOT__peg_._1194

9. 5-Formyltetrahydrofolate cyclo-ligase (ADP-forming), EC 6.3.3.2
   ATP + 5-Formyltetrahydrofolate → ADP + Phosphate + 5-10-Methenyltetrahydrofolate  (cytosol)
   Genes: 1624__SBML_DOTXSBML_DOT__peg_._1735

10. 5-methyltetrahydrofolate:NADP+ oxidoreductase, EC 1.5.1.20
   NADPH + H+ + 5-10-Methylenetetrahydrofolate → NADP + 5-Methyltetrahydrofolate  (cytosol)